EMBL GEMs Anaerosporobacter mobilis DSM 15930: Pyrimidine metabolism
Organism: Anaerosporobacter mobilis DSM 15930
4 reactions and 5 genes.
The model file names no subsystems; reactions are grouped by the subsystem or pathway that their identifiers have in BiGG, VMH, KEGG or MetaCyc, so a group may be only a fragment of its pathway.

1. DCMP deaminase, EC 3.5.4.12
   DCMP + H+ + H2O <=> DUMP + Ammonium  (cytosol)
   Genes: WP_073287964.1 or WP_073288618.1

2. Pyrimidine-nucleoside phosphorylase (cytosine), EC 2.4.2.2
   Cytosine + Alpha-D-Ribose 1-phosphate => Cytidine + Phosphate  (cytosol)
   Genes: WP_073287135.1

3. ITP:cytidine 5'-phosphotransferase, EC 2.7.1.48
   Cytidine + ITP => CMP + H+ + IDP  (cytosol)
   Genes: WP_073281591.1

4. Uridine kinase (ITP:Uridine), EC 2.7.1.48
   ITP + Uridine => H+ + IDP + UMP  (cytosol)
   Genes: WP_073281591.1 or WP_073288170.1

Genes: WP_073287964.1, WP_073288618.1, WP_073281591.1, WP_073287135.1, WP_073288170.1